Glycerolipid metabolism - Prochlorococcus marinus MIT 9215
KEGG pathway pmh00561
Organism: Prochlorococcus marinus MIT 9215 (Prokaryotes > Bacteria > Cyanobacteriota > Prochlorococcus)
The steps and any description are KEGG's general ones. This genome's genes are matched to them by orthology.
Class: Metabolism > Lipid metabolism

Sulfoquinovosyldiacylglycerol (SQDG) biosynthesis, glucose-1P => SQDG (module M01048, complete in this genome):
(1) D-Glucose 1-phosphate => UDP-glucose. UTP + D-Glucose 1-phosphate <=> Diphosphate + UDP-glucose (R00289, EC 2.7.7.9). Catalysed by UTP---glucose-1-phosphate uridylyltransferase: gcd1 (P9215_01691).
(2) UDP-glucose => UDP-6-sulfoquinovose. UDP-glucose + Sulfite <=> UDP-6-sulfoquinovose + H2O (R05775, EC 3.13.1.1). Catalysed by UDP-sulfoquinovose synthase: sqdB (P9215_19381).
(3) UDP-6-sulfoquinovose + 1,2-Diacyl-sn-glycerol => Sulfoquinovosyldiacylglycerol. UDP-6-sulfoquinovose + 1,2-Diacyl-sn-glycerol <=> Sulfoquinovosyldiacylglycerol + UDP (R06867). Catalysed by sulfoquinovosyltransferase: P9215_19391.

Acylglycerol degradation (module M00098, partly present):
(1) Triacylglycerol => 1,2-Diacyl-sn-glycerol. Triacylglycerol + H2O <=> 1,2-Diacyl-sn-glycerol + Fatty acid (R02250, EC 3.1.1.3). Catalysed by triacylglycerol lipase: P9215_06741.
(2) 1,2-Diacyl-sn-glycerol => 1-Acylglycerol. 1,2-Diacyl-sn-glycerol + H2O <=> 1-Acylglycerol + Fatty acid (R02687, EC 3.1.1.3). Catalysed by triacylglycerol lipase: P9215_06741.
(3) 1-Acylglycerol => Glycerol. Reaction R01351. No gene is listed for this step.

Further reactions:
  1-Acyl-sn-glycerol 3-phosphate => Phosphatidate. Phosphatidate + CoA <=> 1-Acyl-sn-glycerol 3-phosphate + Acyl-CoA (R02241, EC 2.3.1.51). Catalysed by 1-acyl-sn-glycerol-3-phosphate acyltransferase: plsC (P9215_01551).
  Acyl phosphate + sn-Glycerol 3-phosphate => 1-Acyl-sn-glycerol 3-phosphate. Acyl phosphate + sn-Glycerol 3-phosphate <=> 1-Acyl-sn-glycerol 3-phosphate + Orthophosphate (R12241, EC 2.3.1.275). Catalysed by acyl phosphate:glycerol-3-phosphate acyltransferase: P9215_15561.
  1,2-Diacyl-sn-glycerol => Phosphatidate. ATP + 1,2-Diacyl-sn-glycerol <=> ADP + Phosphatidate (R02240, EC 2.7.1.107). Catalysed by diacylglycerol kinase (ATP): dgkA (P9215_02011).
  1,2-Diacyl-sn-glycerol => 3-D-Glucosyl-1,2-diacylglycerol. UDP-glucose + 1,2-Diacyl-sn-glycerol <=> UDP + 3-D-Glucosyl-1,2-diacylglycerol (R02689, EC 2.4.1.336). Catalysed by 1,2-diacylglycerol 3-beta-glucosyltransferase: P9215_19321.
  3-D-Glucosyl-1,2-diacylglycerol <=> 1,2-Diacyl-3-beta-D-galactosyl-sn-glycerol (R11080, EC 5.1.3.34). Catalysed by monoglucosyldiacylglycerol epimerase: P9215_05591.
  D-Glyceraldehyde <=> D-Glycerate. D-Glyceraldehyde + NAD+ + H2O <=> D-Glycerate + NADH + H+ (R01752, EC 1.2.1.3). Catalysed by aldehyde dehydrogenase (NAD+): P9215_03571.
  D-Glycerate => 3-Phospho-D-glycerate. ATP + D-Glycerate <=> ADP + 3-Phospho-D-glycerate (R01514, EC 2.7.1.31). Catalysed by D-glycerate 3-kinase: P9215_09291.
  Acyl-[acyl-carrier protein] => Acyl phosphate. Acyl-[acyl-carrier protein] + Orthophosphate <=> Acyl phosphate + Acyl-carrier protein (R12240, EC 2.3.1.274). Catalysed by phosphate acyltransferase: plsX (P9215_01521).

Modules complete in this genome:
  Sulfoquinovosyldiacylglycerol (SQDG) biosynthesis, glucose-1P => SQDG (M01048)
